# De Novo Triacylglycerol Biosynthesis TG(18:0/24:0/20:2(11Z,14Z)) (SMP0033035, PW033937)

Organism: Homo sapiens
Category: Metabolite Pathway / Metabolic

## Reactions and transport
1. NADH + Dihydroxyacetone phosphate + Hydrogen Ion => NAD + Glycerol 3-phosphate; catalysed by Glycerol-3-phosphate dehydrogenase [NAD(+)], cytoplasmic (GPD1)
2. Stearoyl-CoA + Glycerol 3-phosphate => Coenzyme A + LPA(18:0/0:0); catalysed by Glycerol-3-phosphate acyltransferase 1, mitochondrial (GPAM)
3. Tetracosanoyl-CoA + LPA(18:0/0:0) => Coenzyme A + PA(18:0/24:0); catalysed by 1-acyl-sn-glycerol-3-phosphate acyltransferase alpha (AGPAT1)
4. Water + PA(18:0/24:0) => DG(18:0/24:0/0:0) + Phosphate; catalysed by Phosphatidate phosphatase LPIN1 (LPIN1)
5. DG(18:0/24:0/0:0) + Eicosadienoyl-CoA => Coenzyme A + TG(18:0/24:0/20:2(11Z,14Z)); catalysed by Diacylglycerol O-acyltransferase 1 (DGAT1)

## Linked pathways
Glycolysis via Dihydroxyacetone phosphate

## Proteins
Glycerol-3-phosphate acyltransferase 1, mitochondrial (GPAM, Q9HCL2); Glycerol-3-phosphate dehydrogenase [NAD(+)], cytoplasmic (GPD1, P21695); 1-acyl-sn-glycerol-3-phosphate acyltransferase alpha (AGPAT1, Q99943); Diacylglycerol O-acyltransferase 1 (DGAT1, O75907); Phosphatidate phosphatase LPIN1 (LPIN1, Q14693)

## Metabolites
Coenzyme A; DG(18:0/24:0/0:0); Dihydroxyacetone phosphate; Eicosadienoyl-CoA; Glycerol 3-phosphate; Hydrogen Ion; LPA(18:0/0:0); NAD; NADH; PA(18:0/24:0); Phosphate; Stearoyl-CoA; TG(18:0/24:0/20:2(11Z,14Z)); Tetracosanoyl-CoA; Water

## Summary
A triglyceride (TG, triacylglycerol, TAG, or triacylglyceride) is an ester derived from glycerol and three fatty acids. Triglycerides are the main constituents of body fat in humans and other animals, as well as vegetable fat. They are also present in the blood to enable the bidirectional transference of adipose fat and blood glucose from the liver, and are a major component of human skin oils. (Wikipedia) De novo biosynthesis of triglycerides is also known as the phosphatidic acid pathway, and it is mainly associated with the liver and adipose tissue. All membrane-localized enzymes are coloured dark green in the image. First, dihydroxyacetone phosphate (or glycerone phosphate) from glycolysis is used by the cytosolic enzyme glycerol-3-phosphate dehydrogenase [NAD(+)] to synthesize sn-glycerol 3-phosphate. Second, the mitochondrial outer membrane enzyme glycerol-3-phosphate acyltransferase esterifies an acyl-group to the sn-1 position of sn-glycerol 3-phosphate to form 1-acyl-sn-glycerol 3-phosphate (lysophosphatidic acid or LPA). The next three steps are localized to the endoplasmic reticulum membrane. The enzyme 1-acyl-sn-glycerol-3-phosphate acyltransferase converts LPA into phosphatidic acid (1,2-diacyl-sn-glycerol 3-phosphate) by esterifying an acyl-group to the sn-2 position of the glycerol backbone. Next, magnesium-dependent phosphatidate phosphatase catalyzes the conversion of phosphatidic acid into diacylglycerol. Last, the enzyme diacylglycerol O-acyltransferase synthesizes triacylglycerol from diacylglycerol and a fatty acyl-CoA.

## References
PMID 18238778, PMID 21873652, PMID 16214399, PMID 8944226, PMID 24549054, PMID 7772607, PMID 14702039, PMID 17974005